TCA cycle in an organism or community that the file does not name
Subsystem of NT5020 (franciscozorrilla/melanie_screen_GEMs), a genome-scale metabolic model of an organism or community that the file does not name. It holds 4 reactions and 4 genes.
The model file names no subsystems; reactions are grouped by the subsystem or pathway that their identifiers have in BiGG, VMH, KEGG or MetaCyc, so a group may be only a fragment of its pathway.

reaction | equation | compartment | EC | gene rule | PMID
2-oxoglutarate synthase (rev) | 2-Oxoglutarate + CoA + H+ + Oxidized ferredoxin -> CO2 + Succinyl-CoA + Reduced ferredoxin | cytosol | 1.2.7.3 | NC_014370_1_970 | -
Pyruvate carboxylase | ATP + Bicarbonate + Pyruvate -> ADP + H+ + Oxaloacetate + Phosphate | cytosol | 6.4.1.1 | NC_014371_1_487 or NC_014371_1_589 | -
Pyruvate dehydrogenase (dihydrolipoamide dehydrogenase) reversible | NAD+ + Dihydrolipoamide -> H+ + NADH + Lipoamide | cytosol | 1.8.1.4 | NC_014371_1_308 | -
Oxoglutarate dehydrogenase (lipoamide) | 2-Oxoglutarate + H+ + Lipoamide <-> CO2 + S Succinyldihydrolipoamide | cytosol | 1.2.4.2 | - | -

Genes: NC_014370_1_970, NC_014371_1_487, NC_014371_1_589, NC_014371_1_308